AGORA2 Pseudomonas aeruginosa 39016: Butanoate metabolism
Organism: Pseudomonas aeruginosa 39016
15 reactions and 26 genes.
Reactions are grouped by the subsystem they have in other AGORA2 strains.

1. 2-hydroxyglutarate dehydrogenase, EC 1.1.99.2
   2-Oxoglutarate + H+ + NADH <=> 2-hydroxyglutarate + NAD+  (cytoplasm)
   Genes: WP_003090272.1

2. acyl-CoA dehydrogenase (hexanoyl-CoA), EC 1.3.8.1
   H+ + trans-Hex-2-enoyl-CoA + NADH <=> Hexanoyl-CoA (n-C6:0CoA) + NAD+  (cytoplasm)
   Genes: PA39016_RS08315 or PA39016_RS15060 or PA39016_RS16590 or PA39016_RS11225

3. (R)-3-Hydroxybutanoate:NAD+ oxidoreductase, EC 1.1.1.30
   (R)-3-hydroxybutyrate + NAD+ <=> Acetoacetate + H+ + NADH  (cytoplasm)
   Genes: PA39016_RS11160 or WP_003088573.1

4. R R butanediol dehydrogenase, EC 1.1.1.4
   R R 2 3 Butanediol + NAD+ <=> (R)-Acetoin + H+ + NADH  (cytoplasm)
   Genes: PA39016_RS23820

5. acetoin dehydrogenase complex, EC 2.3.1.190
   (R)-Acetoin + CoA + NAD+ <=> Acetaldehyde + Acetyl-CoA + H+ + NADH  (cytoplasm)
   Genes: unknown gene and PA39016_RS23805 and PA39016_RS23810 and PA39016_RS23815

6. Acetyl-CoA:butyrate-CoA transferase, EC 2.8.3.8
   Acetyl-CoA + Butyrate => Acetate + Butanoyl-CoA  (cytoplasm)

7. acyl-CoA dehydrogenase (butanoyl-CoA), EC 1.3.8.1
   crotonoyl-CoA(4-) + H+ + NADH <=> Butanoyl-CoA + NAD+  (cytoplasm)
   Genes: PA39016_RS08315 or PA39016_RS15060 or PA39016_RS11225 or PA39016_RS16590 or PA39016_RS25270 or PA39016_RS28750 or PA39016_RS14220 or PA39016_RS08825

8. acyl-CoA dehydrogenase (butanoyl-CoA)
   Butanoyl-CoA + FAD => crotonoyl-CoA(4-) + FADH2  (cytoplasm)

9. glutaryl-CoA dehydrogenase, EC 1.3.8.6
   FAD + glutaryl-CoA(5-) + H+ => crotonoyl-CoA(4-) + CO2 + FADH2  (cytoplasm)
   Genes: WP_003084682.1 or PA39016_RS02285

10. Hydroxymethylglutaryl-CoA lyase, EC 4.1.3.4
   Hydroxymethylglutaryl-CoA => Acetoacetate + Acetyl-CoA  (cytoplasm)
   Genes: WP_003088593.1 or PA39016_RS11205

11. acetoacetyl-CoA reductase reversible
   Acetoacetyl-CoA + H+ + NADPH => (S)-3-hydroxybutanoyl-CoA(4-) + NADP+  (cytoplasm)
   Genes: PA39016_RS08810 or PA39016_RS30960 or PA39016_RS08810 or PA39016_RS30960

12. (S)-3-Hydroxybutanoyl-coa[c] 3-epimerase, EC 5.1.2.3
   (S)-3-hydroxybutanoyl-CoA(4-) <=> (R)-3-hydroxybutanoyl-CoA(4-)  (cytoplasm)
   Genes: PA39016_RS09380 or PA39016_RS17715 or PA39016_RS29940 or PA39016_RS09380 or PA39016_RS29940 or PA39016_RS17715

13. (S,S)-Butane-2,3-diol:NAD+ oxidoreductase, EC 1.1.1.76
   (S,S)-2,3-Butanediol + NAD+ <=> (S)-Acetoin + H+ + NADH  (cytoplasm)
   Genes: PA39016_RS23820

14. succinate-semialdehyde dehydrogenase (NAD), reversible, EC 1.2.1.16, 1.2.1.24
   H2O + NAD+ + Succinic semialdehyde <=> 2 H+ + NADH + Succinate  (cytoplasm)
   Genes: PA39016_RS29620 or WP_003085501.1

15. succinate-semialdehyde dehydrogenase (NADP), reversible, EC 1.2.1.16
   H2O + NADP+ + Succinic semialdehyde <=> 2 H+ + NADPH + Succinate  (cytoplasm)
   Genes: PA39016_RS29620

Genes: WP_003090272.1, PA39016_RS09380, PA39016_RS17715, PA39016_RS29940, PA39016_RS08315, PA39016_RS15060, PA39016_RS11225, PA39016_RS16590, PA39016_RS25270, PA39016_RS28750, PA39016_RS14220, PA39016_RS08825, PA39016_RS23805, PA39016_RS23810, PA39016_RS23815, PA39016_RS11160, WP_003088573.1, PA39016_RS23820, WP_003084682.1, PA39016_RS02285, WP_003088593.1, PA39016_RS11205, PA39016_RS08810, PA39016_RS30960, PA39016_RS29620, WP_003085501.1